One subsystem of 1328.20 (emmamglass/ProbioticsAndWomensHealth), a genome-scale metabolic model of Streptococcus anginosus: 4 reactions and 2 genes.
The model file names no subsystems; reactions are grouped by the subsystem or pathway that their identifiers have in BiGG, VMH, KEGG or MetaCyc, so a group may be only a fragment of its pathway.
Gene identifiers with a prefix, such as srat:FY406_08510, appear to be sequence matches in KEGG and can belong to other species.

1. 2-phenyl-1,3-propanediol monocarbamate:NAD+ oxidoreductase, EC 1.1.1.1
   2-Phenyl-1,3-propanediol monocarbamate + NAD <-> 3-Carbamoyl-2-phenylpropionaldehyde + NADH + H+  (cytosol)
   Genes: srat:FY406_08510

2. 4-hydroxy-5-phenyltetrahydro-1,3-oxazin-2-one:NAD+ oxidoreductase, EC 1.1.1.1
   4-Hydroxy-5-phenyltetrahydro-1,3-oxazin-2-one + NAD -> 5-Phenyl-1,3-oxazinane-2,4-dione + NADH + H+  (cytosol)
   Genes: srat:FY406_08510

3. alcophosphamide:NAD+ oxidoreductase, EC 1.1.1.1
   Aldophosphamide + NADH + H+ <-> Alcophosphamide + NAD  (cytosol)
   Genes: srat:FY406_08510

4. 4-Glutathionyl Cyclophosphamide Hydrolase, EC 2.5.1.18
   GSH + Aldophosphamide <-> 4-Glutathionyl cyclophosphamide + H2O  (cytosol)
   Genes: sar:SAR0971

Genes: srat:FY406_08510, sar:SAR0971

Subsystem: Drug metabolism - cytochrome P450